One subsystem of SRR9220364.asm1 (Gibbons-Lab/2021_microbiome_course_data), a genome-scale metabolic model of an organism or community that the file does not name: 20 reactions and 25 genes.
The model file names no subsystems; reactions are grouped by the subsystem or pathway that their identifiers have in BiGG, VMH, KEGG or MetaCyc, so a group may be only a fragment of its pathway.

1. 3-deoxy-D-arabino-heptulosonate 7-phosphate synthetase, EC 2.5.1.54
   D-Erythrose 4-phosphate + H2O + Phosphoenolpyruvate => 2-Dehydro-3-deoxy-D-arabino-heptonate 7-phosphate + Phosphate  (cytosol)
   Genes: k141_24_171 or k141_24_172

2. 3-dehydroquinate synthase, EC 4.2.3.4
   2-Dehydro-3-deoxy-D-arabino-heptonate 7-phosphate => 3-Dehydroquinate + Phosphate  (cytosol)
   Genes: k141_9_271

3. 3-dehydroquinate dehydratase, irreversible, EC 4.2.1.10
   3-Dehydroquinate => 3-Dehydroshikimate + H2O  (cytosol)
   Genes: k141_28_61 or k141_9_271 or k141_9_272

4. Shikimate dehydrogenase, EC 1.1.1.25, 1.1.1.282
   3-Dehydroshikimate + H+ + NADPH <=> NADP+ + Shikimate  (cytosol)
   Genes: k141_9_271 or k141_9_403

5. Shikimate kinase, EC 2.7.1.71
   ATP + Shikimate => ADP + H+ + Shikimate 5-phosphate  (cytosol)
   Genes: k141_9_271

6. 3-phosphoshikimate 1-carboxyvinyltransferase, EC 2.5.1.19
   Phosphoenolpyruvate + Shikimate 5-phosphate <=> 5-O-(1-Carboxyvinyl)-3-phosphoshikimate + Phosphate  (cytosol)
   Genes: k141_21_96 or k141_9_247 or k141_9_271

7. Chorismate synthase, EC 4.2.3.5
   5-O-(1-Carboxyvinyl)-3-phosphoshikimate => Chorismate + Phosphate  (cytosol)
   Genes: k141_9_270

8. Anthranilate synthase, EC 4.1.3.27
   Chorismate + L-Glutamine => Anthranilate + L-Glutamate + H+ + Pyruvate  (cytosol)
   Genes: k141_13_36 or k141_9_461 or (k141_13_36 and k141_9_461) or (k141_21_54 and k141_9_461)

9. Anthranilate phosphoribosyltransferase, EC 2.4.2.18
   Anthranilate + 5-Phospho-alpha-D-ribose 1-diphosphate => Diphosphate + N-(5-Phospho-D-ribosyl)anthranilate  (cytosol)
   Genes: k141_13_36 or k141_21_54 or k141_9_461

10. Phosphoribosylanthranilate isomerase (irreversible), EC 5.3.1.24
   N-(5-Phospho-D-ribosyl)anthranilate => 1-(2-Carboxyphenylamino)-1-deoxy-D-ribulose 5-phosphate  (cytosol)
   Genes: k141_21_157 or k141_9_57

11. Indole-3-glycerol-phosphate synthase, EC 4.1.1.48
   1-(2-Carboxyphenylamino)-1-deoxy-D-ribulose 5-phosphate + H+ => C'-(3-Indolyl)-glycerol 3-phosphate + CO2 + H2O  (cytosol)
   Genes: k141_13_36 or k141_9_460

12. Tryptophan synthase (indoleglycerol phosphate), EC 4.2.1.20
   C'-(3-Indolyl)-glycerol 3-phosphate + L-Serine => Glyceraldehyde 3-phosphate + H2O + L-Tryptophan  (cytosol)
   Genes: k141_9_459 or k141_9_460 or (k141_9_459 and k141_9_460)

13. Tryptophan synthase (indoleglycerol phosphate), EC 4.1.2.8, 4.2.1.20
   C'-(3-Indolyl)-glycerol 3-phosphate => Glyceraldehyde 3-phosphate + Indole  (cytosol)
   Genes: k141_9_459 or k141_9_460 or (k141_9_459 and k141_9_460)

14. Tryptophan synthase (indole), EC 4.2.1.122, 4.2.1.20
   Indole + L-Serine => H2O + L-Tryptophan  (cytosol)
   Genes: k141_9_460 or (k141_9_459 and k141_9_460)

15. Phenylalanine transaminase, EC 2.6.1.1, 2.6.1.5, 2.6.1.57, 2.6.1.9
   2-Oxoglutarate + L-Phenylalanine <=> L-Glutamate + Phenylpyruvate  (cytosol)
   Genes: k141_21_161 or k141_24_199 or k141_24_249 or k141_7_50 or k141_8_19 or k141_9_39 or k141_9_410

16. Tyrosine transaminase, EC 2.6.1.1, 2.6.1.5, 2.6.1.57, 2.6.1.9
   2-Oxoglutarate + L-Tyrosine <=> 3-(4-Hydroxyphenyl)pyruvate + L-Glutamate  (cytosol)
   Genes: k141_21_161 or k141_24_199 or k141_24_249 or k141_7_50 or k141_8_19 or k141_9_39 or k141_9_410

17. Tyrosine transaminase  irreversible, EC 2.6.1.1, 2.6.1.5, 2.6.1.57, 2.6.1.9
   3-(4-Hydroxyphenyl)pyruvate + L-Glutamate => 2-Oxoglutarate + L-Tyrosine  (cytosol)
   Genes: k141_24_199

18. Chorismate mutase, EC 5.4.99.5
   Chorismate => Prephenate  (cytosol)
   Genes: k141_28_46

19. Prephenate dehydrogenase, EC 1.3.1.12
   NAD+ + Prephenate => 3-(4-Hydroxyphenyl)pyruvate + CO2 + NADH  (cytosol)
   Genes: k141_21_96 or k141_28_46

20. Prephenate dehydratase, EC 4.2.1.51, 4.2.1.91
   H+ + Prephenate => CO2 + H2O + Phenylpyruvate  (cytosol)
   Genes: k141_21_97

Genes: k141_13_36, k141_21_54, k141_9_461, k141_28_46, k141_9_270, k141_24_171, k141_24_172, k141_9_271, k141_28_61, k141_9_272, k141_9_460, k141_21_161, k141_24_199, k141_24_249, k141_7_50, k141_8_19, k141_9_39, k141_9_410, k141_21_96, k141_21_97, k141_21_157, k141_9_57, k141_9_247, k141_9_403, k141_9_459

Subsystem: Tyrosine, Tryptophan, and Phenylalanine Metabolism